One subsystem of AGORA2 Streptococcus agalactiae MRI Z1 201, a genome-scale metabolic model of Streptococcus agalactiae MRI Z1 201, version 2.01: 7 reactions and 11 genes.

1. Aminobutyraldehyde Dehydrogenase, EC 1.2.1.-, 1.2.1.19, 1.2.1.3
   4-Aminobutanal + Water + Nicotinamide adenine dinucleotide -> 4-Aminobutanoate + 2 proton + Nicotinamide adenine dinucleotide - reduced  (cytosol)
   Genes: WP_000323650.1 or (SAG0114_RS0102570 or WP_000542452.1)

2. 4-Aminobutyraldehyde:nad[c]+ oxidoreductase, EC 1.2.1.3
   4-Aminobutanal + Water + Nicotinamide adenine dinucleotide phosphate <-> 4-Aminobutanoate + 2 proton + Nicotinamide adenine dinucleotide phosphate - reduced  (cytosol)
   Genes: WP_000323650.1

3. beta-Alanyl-CoA cmmonia-lyase
   beta-Alanyl-CoA <-> proton + Ammonium + acryloyl-CoA(4-)  (cytosol)
   Genes: WP_000164573.1 or SAG0114_RS0103495

4. beta-Alanyl-N(pai)-methyl-L-histidine hydrolase
   Anserine + Water <-> 3-Methylhistidine + beta-alanine  (cytosol)
   Genes: SAG0114_RS0110065

5. N-(D-1-carboxyethyl)-beta-alanine:NAD+ oxidoreductase(beta-alanine-forming)
   beta-Alanopine + Water + Nicotinamide adenine dinucleotide <-> beta-alanine + proton + Nicotinamide adenine dinucleotide - reduced + Pyruvate  (cytosol)
   Genes: QOR44_RS06445 [WP_000166043.1] or SAG0114_RS0106445 or WP_000358407.1

6. N-Acetyl-beta-alanine amidohydrolase
   Water + N-Acetyl-beta-alanine <-> Acetate + beta-alanine  (cytosol)
   Genes: SAG0114_RS0106955 or nagA [WP_000170470.1]

7. Beta-Aminopropion Aldehyde:NAD+ Oxidoreductase
   beta-Aminopropion aldehyde + Water + Nicotinamide adenine dinucleotide -> beta-alanine + 2 proton + Nicotinamide adenine dinucleotide - reduced  (cytosol)
   Genes: WP_000323650.1

Subsystem: Beta-alanine metabolism